Lactobacillus helveticus strain D76 (Tjmoutinho/Lactobacillus): Thiamine metabolism
Organism: Lactobacillus helveticus
6 reactions and 7 genes.
The model file names no subsystems; reactions are grouped by the subsystem or pathway that their identifiers have in BiGG, VMH, KEGG or MetaCyc, so a group may be only a fragment of its pathway.

reaction | equation | compartment | EC | gene rule | PMID
ATP:thiamine diphosphotransferase | ATP + Thiamin <=> AMP + TPP + H+ | cytosol | 2.7.6.2 | 1587__SBML_DOT*SBML_DOT__peg_._753 | -
ATP:thiamin-phosphate phosphotransferase | ATP + H+ + Thiamine phosphate <=> ADP + TPP | cytosol | 2.7.4.16 | 1587__SBML_DOT*SBML_DOT__peg_._621 | -
Thiamin hydrolase | H2O + Thiamin => H+ + Toxopyrimidine + 4-Methyl-5--2-hydroxyethyl-thiazole | cytosol | 3.5.99.2 | 1587__SBML_DOT*SBML_DOT__peg_._1617 | -
ATP:4-amino-5-hydroxymethyl-2-methylpyrimidine 5-phosphotransferase | ATP + Toxopyrimidine <=> ADP + H+ + 4-Amino-5-phosphomethyl-2-methylpyrimidine | cytosol | 2.7.1.49 | 1587__SBML_DOT*SBML_DOT__peg_._1698 | -
ATP:4-amino-2-methyl-5-phosphomethylpyrimidine phosphotransferase | ATP + H+ + 4-Amino-5-phosphomethyl-2-methylpyrimidine <=> ADP + 4-Amino-2-methyl-5-diphosphomethylpyrimidine | cytosol | 2.7.4.7 | 1587__SBML_DOT*SBML_DOT__peg_._1698 | -
1-Deoxy-D-xylulose-5-phosphate pyruvate-lyase (carboxylating) | Pyruvate + H+ + Glyceraldehyde3-phosphate => CO2 + 1-deoxy-D-xylulose5-phosphate | cytosol | 2.2.1.7 | 1587__SBML_DOT*SBML_DOT__peg_._1202 or 1587__SBML_DOT*SBML_DOT__peg_._1203 or 1587__SBML_DOT*SBML_DOT__peg_._1204 | -

Genes: 1587__SBML_DOT*SBML_DOT__peg_._1698, 1587__SBML_DOT*SBML_DOT__peg_._753, 1587__SBML_DOT*SBML_DOT__peg_._1617, 1587__SBML_DOT*SBML_DOT__peg_._1202, 1587__SBML_DOT*SBML_DOT__peg_._1203, 1587__SBML_DOT*SBML_DOT__peg_._1204, 1587__SBML_DOT*SBML_DOT__peg_._621